blankName (saracardoso/Metabolic_Models): Vitamin A metabolism
Organism: Homo sapiens
6 reactions and 7 genes.

- PC-LD pool + retinol → 2-lysolecithin pool + retinyl-ester in the cytosol. Lecithin Retinol Acyltransferase, encoded by LRAT. PMID 14596594, 1503811, 15474300.
- 11-cis-retinol + PC-LD pool → 2-lysolecithin pool + retinyl-ester in the cytosol. Lecithin Retinol Acyltransferase (11-Cis) (EC 1.14.14.1), no gene assigned. PMID 1503811. Closed in the default model.
- 9-cis-retinol + PC-LD pool → 2-lysolecithin pool + Fatty Acid 9-Cis-Retinol in the cytosol. Lecithin Retinol Acyltransferase (9-Cis) (EC 5.4.99.7), no gene assigned. PMID 1503811. Closed in the default model.
- 9-cis-retinol + NADP+ → 9-cis-retinal + H+ + NADPH in the cytosol. Retinol Dehydrogenase (9-Cis, NADPH) (EC 1.1.1.105), encoded by RDH11 or RDH8 or RDH12 or RDH13 or SDR16C5 or RDH14. PMID 12226107, 12372410, 12435598, 1503811, 15258582, 15322982. Closed in the default model.
- 9-cis-retinal + H+ + NADPH + O2 → 4-OH-retinal + H2O + NADP+ in the cytosol. RE1906C (EC 2.5.1.18), no gene assigned. PMID 9647871. Closed in the default model.
- 11-cis-retinal + H+ + NADPH + O2 → 4-OH-9-cis-retinal + H2O + NADP+ in the cytosol. RE1905C (EC 2.5.1.18), no gene assigned. PMID 9647871.